Brevundimonas-naejangsanensis (paromita98/RECONSTRUCTION-OF-GENOME-SCALE-METABOLIC-MODEL): alginate degradation
Organism: Brevundimonas naejangsanensis
3 reactions.

- ATP + 2-keto-3-deoxygluconate → H+ + ADP + 2-Keto-3-deoxy-6-phosphogluconate in the cytosol. ATP:2-dehydro-3-deoxy-D-gluconate 6-phosphotransferase (EC 2.7.1.178, 2.7.1.45), no gene assigned.
- NADP + 2-keto-3-deoxygluconate ⇌ H+ + NADPH + (4S,5S)-4,5-Dihydroxy-2,6-dioxohexanoate in the cytosol. 2-Dehydro-3-deoxy-D-gluconate:NADP+ 6-oxidoreductase (EC 1.1.1.126), no gene assigned.
- ATP + 2-keto-3-deoxygluconate → H+ + ADP + 2-Dehydro-3-deoxy-D-galactonate 6-phosphate in the cytosol. ATP:2-dehydro-3-deoxy-D-gluconate 6-phosphotransferase (EC 2.7.1.178, 2.7.1.45), no gene assigned.